One subsystem of AGORA2 Escherichia coli KTE179, a genome-scale metabolic model of Escherichia coli KTE179, version 2.01: 4 reactions and 7 genes.

1. Diphosphomevalonate Decarboxylase, Cytosol
   (R)-5-Diphosphomevalonate + ATP -> ADP + Carbon dioxide + Isopentenyl diphosphate + hydrogenphosphate  (cytosol)
   Genes: WP_000137653.1

2. Isopentenyl-Diphosphate D-Isomerase, EC 5.3.3.2
   Isopentenyl diphosphate <-> Dimethylallyl diphosphate  (cytosol)
   Genes: WKW_RS09020 or WP_001192798.1

3. (2E,6E)-farnesyl-diphosphate diphosphate-lyase(alpha-farnesene-forming)
   Farnesyl diphosphate <-> alpha-Farnesene + Diphosphate  (cytosol)
   Genes: WKW_RS12240 or WP_001331783.1

4. Mevalonate Kinase (ATP) Cytosol
   ATP + (R)-mevalonate -> (R)-5-phosphonatomevalonate(3-) + ADP + proton  (cytosol)
   Genes: WP_000559088.1 or WP_001219315.1

Genes: WP_000137653.1, WKW_RS12240, WP_001331783.1, WKW_RS09020, WP_001192798.1, WP_000559088.1, WP_001219315.1

Subsystem: Squalene and cholesterol synthesis